Amino acids and related molecules in an organism or community that the file does not name
Subsystem of B2M17 (sirno/niche_expansion_data), a genome-scale metabolic model of an organism or community that the file does not name. It holds 11 reactions and 6 genes.
The model file names no subsystems; reactions are grouped by the subsystem or pathway that their identifiers have in BiGG, VMH, KEGG or MetaCyc, so a group may be only a fragment of its pathway.

1. Imidazole glycerol 3 phosphate synthase, EC 2.4.2.-, 4.1.3.-, 4.3.2.
   L-Glutamine + 5-[(5-phospho-1-deoxyribulos-1-ylamino)methylideneamino]-1-(5-phosphoribosyl)imidazole-4-carboxamide => 5-Amino-1-(5-Phospho-D-ribosyl)imidazole-4-carboxamide + D-erythro-1-(Imidazol-4-yl)glycerol 3-phosphate + L-Glutamate + 2 H+  (cytosol)
   Genes: SEED_fig_6666666_304719_peg_3355

2. Histidinol phosphate transaminase, EC 2.6.1.9
   L-Glutamate + 3-(Imidazol-4-yl)-2-oxopropyl phosphate => 2-Oxoglutarate + H+ + L-Histidinol phosphate  (cytosol)
   Genes: SEED_fig_6666666_304719_peg_1335

3. L methionine R oxide reductase  trdrd
   Reduced thioredoxin + L methionine R oxide => H2O + L-Methionine + Oxidized thioredoxin  (cytosol)

4. L methionine S oxide reductase  H2O2
   Hydrogen peroxide + L-Methionine => H2O + L Methionine S oxide  (cytosol)
   Genes: SEED_fig_6666666_304719_peg_906

5. L methionine S oxide reductase  trdrd, EC 1.8.4.13, 1.8.4.14
   Reduced thioredoxin + L Methionine S oxide => H2O + L-Methionine + Oxidized thioredoxin  (cytosol)
   Genes: SEED_fig_6666666_304719_peg_906

6. Methylmalonate semialdehyde dehydrogenase  acylating
   CoA + NAD+ + S Methylmalonate semialdehyde => CO2 + NADH + Propanoyl-CoA  (cytosol)

7. Phosphoribosyl AMP cyclohydrolase, EC 3.5.4.19
   H+ + H2O + 1-(5-Phosphoribosyl)-AMP => 1-(5-Phosphoribosyl)-5-[(5-phosphoribosylamino)methylideneamino]imidazole-4-carboxamide  (cytosol)
   Genes: SEED_fig_6666666_304719_peg_3357

8. Sulfinoalanine decarboxylase, EC 4.1.1.15, 4.1.1.29
   L-Cysteate => CO2 + Taurine  (cytosol)

9. O succinylhomoserine lyase  methanethiol, EC 4.2.99.9
   O-Succinyl-L-homoserine + Methanethiol => H+ + L-Methionine + Succinate  (cytosol)

10. Tryptophanase  L cysteine, EC 4.4.1.1, 4.4.1.28, 4.4.1.8
   L-Cysteine + H2O => H+ + Hydrogen sulfide + Ammonium + Pyruvate  (cytosol)
   Genes: SEED_fig_6666666_304719_peg_859

11. 2 keto 4 methylthiobutyrate transamination
   L-Aspartate + 2-keto-4-methylthiobutyrate => L-Methionine + Oxaloacetate  (cytosol)
   Genes: SEED_fig_6666666_304719_peg_2137

Genes: SEED_fig_6666666_304719_peg_1335, SEED_fig_6666666_304719_peg_3355, SEED_fig_6666666_304719_peg_906, SEED_fig_6666666_304719_peg_3357, SEED_fig_6666666_304719_peg_859, SEED_fig_6666666_304719_peg_2137